Path2Models BMID000000141688: Benzoate degradation
Organism: Mus musculus
5 reactions and 6 genes.
The model assigns no subsystems; reactions are grouped by the KEGG pathway of their KEGG reaction, so a group may be only a fragment of its pathway. Arrows are two-way because the pipeline did not curate directions.

reaction | equation | compartment | EC | gene rule | PMID
MNXR341_i: Acetyl-CoA:acetyl-CoA C-acetyltransferase | CoA + acetoacetyl-CoA(4-) ⇌ 2 acetyl-CoA(4-) | intracellular | 2.3.1.16, 2.3.1.9 | Acat1 or Acat2 | -
MNXR353_i: acetaldehyde:NAD+ oxidoreductase (CoA-acetylating) | H(+) + NADH(2-) + acetyl-CoA(4-) ⇌ CoA + acetaldehyde + NAD(+) | intracellular | 1.2.1.10 | - | -
MNXR5688_i: (S)-3-Hydroxybutanoyl-CoA:NADP+ oxidoreductase | H(+) + acetoacetyl-CoA(4-) + NADPH ⇌ (S)-3-hydroxybutanoyl-CoA(4-) + NADP(+) | intracellular | 1.1.1.157, 1.1.1.35 | Hadh or Ehhadh | -
MNXR1863_i: (S)-3-Hydroxybutanoyl-CoA hydro-lyase | H2O + crotonoyl-CoA(4-) ⇌ (S)-3-hydroxybutanoyl-CoA(4-) | intracellular | 4.2.1.-, 4.2.1.116, 4.2.1.17, 4.2.1.55 | Ehhadh or Echs1 or Hadha | -
MNXR8533_i: Glutaconyl-1-CoA carboxy-lyase | H(+) + trans-glutaconyl-CoA ⇌ CO(2) + crotonoyl-CoA(4-) | intracellular | 1.3.8.6, 4.1.1.70 | - | -